One subsystem of blankName (saracardoso/Metabolic_Models), a genome-scale metabolic model of Homo sapiens: 15 reactions and 45 genes.

1. MAR04658, EC 2.1.2.5
   5-formiminotetrahydrofolate + glutamate <-> H+ + N-formimino-L-glutamate + THF  (cytosol)
   Genes: FTCD
   Evidence: PMID 10773664, 13672973, 14697341, 15272307, 7050870, 9677387

2. Formation of homocarnosine, EC 6.3.2.11
   4-aminobutyrate + ATP + histidine -> AMP + H+ + homocarnosine + PPi  (cytosol)
   Genes: CARNS1
   Evidence: PMID 448355, 487087 Closed in the default model.

3. Hydrolysis of homocarnosine, EC 3.4.13.18, 3.4.13.20
   H2O + homocarnosine -> 4-aminobutyrate + histidine  (cytosol)
   Genes: CNDP2 or CNDP1
   Evidence: PMID 2334521, 4026801 Closed in the default model.

4. MAR04428, EC 4.1.1.22, 4.1.1.28
   H+ + histidine -> CO2 + histamine  (cytosol)
   Genes: DDC or HDC
   Evidence: PMID 11513473, 6778871 Closed in the default model.

5. MAR04429, EC 2.1.1.8
   histamine + SAM -> H+ + N-methylhistamine + SAH  (cytosol)
   Genes: HNMT

6. MAR04430, EC 1.4.3.4
   H2O + N-methylhistamine + O2 -> H+ + H2O2 + methylimidazole-acetaldehyde + NH3  (cytosol)
   Genes: AOC1 or MAOB or AOC3 or AOC2 or MAOA

7. MAR04431, EC 1.2.1.5
   H2O + methylimidazole-acetaldehyde + NAD+ -> 2 H+ + methylimidazoleacetic acid + NADH  (cytosol)
   Genes: ALDH3B1 or ALDH3A1 or ALDH3B2 or ALDH1A3

8. MAR08783, EC 1.4.3.6, 1.4.3.21, 1.4.3.22
   H2O + histamine + O2 -> H+ + H2O2 + imidazole-4-acetaldehyde + NH3  (cytosol)
   Genes: AOC1 or AOC3 or AOC2

9. MAR08784, EC 1.2.1.3
   H2O + imidazole-4-acetaldehyde + NAD+ -> 2 H+ + imidazole-4-acetate + NADH  (cytosol)
   Genes: ALDH3A2 or ALDH2 or ALDH1B1 or ALDH9A1 or ALDH7A1

10. MAR04437, EC 4.3.1.3
   histidine -> H+ + NH3 + urocanate  (cytosol)
   Genes: HAL
   Evidence: PMID 9432011 Closed in the default model.

11. MAR04712, EC 4.2.1.49
   H2O + urocanate -> 4-imidazolone-5-propanoate  (cytosol)
   Genes: UROC1
   Evidence: PMID 14702039

12. MAR04660, EC 3.5.2.7
   4-imidazolone-5-propanoate + H2O -> H+ + N-formimino-L-glutamate  (cytosol)
   Genes: AMDHD1
   Evidence: PMID 13739526, 13914653

13. Formation of Methyl-Histidine, EC 2.1.1.-
   histidine + SAM <-> H+ + SAH + 3-Methylhistidine  (cytosol)
   Evidence: PMID 21962087

14. MAR05338, EC 2.3.1.199
   acetyl-CoA + S-[2-carboxy-1-(1H-imidazol-4-yl)ethyl]-L-cysteine -> CoA + H+ + N-acetyl-S-[2-carboxy-1-(1H-imidazol-4-yl)ethyl]-L-cysteine  (cytosol)
   Genes: ELOVL5 or ELOVL1 or ELOVL4 or ELOVL3 or ELOVL7 or ELOVL6 or ELOVL2
   Evidence: PMID 8898873, 11669511 Closed in the default model.

15. MAR05339, EC 3.5.1.-
   H2O + N-acetyl-S-[2-carboxy-1-(1H-imidazol-4-yl)ethyl]-L-cysteine -> acetate + S-[2-carboxy-1-(1H-imidazol-4-yl)ethyl]-L-cysteine  (cytosol)
   Genes: SIRT2 or SIRT6 or ACER3 or SIRT1 or SIRT5 or OARD1 or ACY3 or MACROD1 or NAAA or SIRT3 or NTAQ1 or NTAN1 or MACROD2 or SIRT7
   Evidence: PMID 11669511, 8898873 Closed in the default model.

Subsystem: Histidine metabolism